Pathway: Metabolic pathways - Leopardus geoffroyi (Geoffroy's cat) (part 11 of 13)
KEGG pathway lgf01100
Organism: Leopardus geoffroyi (Geoffroy's cat) (Eukaryotes > Animals > Mammals > Carnivora)
The steps and any description are KEGG's general ones. This genome's genes are matched to them by orthology.

Further reactions
- NORint <=> NOR2 antigen. UDP-D-galactose + NORint <=> UDP + NOR2 antigen (R11377, EC 2.4.1.228). Catalysed by lactosylceramide 4-alpha-galactosyltransferase: A4GALT.
- Lactosylceramide <=> iGb3-Cer. UDP-D-galactose + Lactosylceramide <=> UDP + iGb3-Cer (R11320, EC 2.4.1.87). Catalysed by alpha-1,3-galactosyltransferase 2: A3GALT2 (123597564).
- GM3 <=> GM2. UDP-N-acetyl-D-galactosamine + GM3 <=> UDP + GM2 (R05939, EC 2.4.1.92). Catalysed by (N-Acetylneuraminyl)-galactosylglucosylceramide N-acetylgalactosaminyltransferase: B4GALNT1 (123592103).
- GM2 <=> GM1. UDP-D-galactose + GM2 <=> UDP + GM1 (R05941, EC 2.4.1.62). Catalysed by ganglioside galactosyltransferase: B3GALT4 (123608237).
- GM1 <=> GD1a. CMP-N-acetylneuraminate + GM1 <=> CMP + GD1a (R05942, EC 2.4.3.2). Catalysed by beta-galactoside alpha-2,3-sialyltransferase (sialyltransferase 4A): ST3GAL1; beta-galactoside alpha-2,3-sialyltransferase (sialyltransferase 4B): ST3GAL2.
- GD1a <=> GT1a. CMP-N-acetylneuraminate + GD1a <=> CMP + GT1a (R05943, EC 2.4.3.-). Catalysed by alpha-N-acetyl-neuraminate alpha-2,8-sialyltransferase (sialyltransferase 8E): ST8SIA5.
- GM2 <=> GM1. GM1 + H2O <=> GM2 + D-Galactose (R06010, EC 3.2.1.23). Catalysed by beta-galactosidase: GLB1.
- GM3 <=> GM2. GM2 + H2O <=> GM3 + N-Acetyl-D-galactosamine (R06004, EC 3.2.1.52). Catalysed by hexosaminidase: HEXA, HEXB.
- GD3 <=> GD2. UDP-N-acetyl-D-galactosamine + GD3 <=> UDP + GD2 (R05946, EC 2.4.1.92). Catalysed by (N-Acetylneuraminyl)-galactosylglucosylceramide N-acetylgalactosaminyltransferase: B4GALNT1.
- GD2 <=> GD1b. UDP-D-galactose + GD2 <=> UDP + GD1b (R05948, EC 2.4.1.62). Catalysed by ganglioside galactosyltransferase: B3GALT4.
- GD1b <=> GT1b. CMP-N-acetylneuraminate + GD1b <=> CMP + GT1b (R05949, EC 2.4.3.2). Catalysed by beta-galactoside alpha-2,3-sialyltransferase (sialyltransferase 4A): ST3GAL1; beta-galactoside alpha-2,3-sialyltransferase (sialyltransferase 4B): ST3GAL2.
- GT1b <=> GQ1b. CMP-N-acetylneuraminate + GT1b <=> CMP + GQ1b (R05950, EC 2.4.99.-). Catalysed by alpha-N-acetyl-neuraminate alpha-2,8-sialyltransferase (sialyltransferase 8E): ST8SIA5.
- GT3 <=> GT2. UDP-N-acetyl-D-galactosamine + GT3 <=> UDP + GT2 (R05952, EC 2.4.1.92). Catalysed by (N-Acetylneuraminyl)-galactosylglucosylceramide N-acetylgalactosaminyltransferase: B4GALNT1.
- GT2 <=> GT1c. UDP-D-galactose + GT2 <=> UDP + GT1c (R05953, EC 2.4.1.62). Catalysed by ganglioside galactosyltransferase: B3GALT4.
- Choline phosphate <=> Choline. Choline phosphate + H2O <=> Choline + Orthophosphate (R06871, EC 3.1.3.75). Catalysed by phosphoethanolamine/phosphocholine phosphatase: PHOSPHO1 (123603504).
- Phosphatidylethanolamine <=> Phosphatidate. Phosphatidylethanolamine + H2O <=> Ethanolamine + Phosphatidate (R02051, EC 3.1.4.4). Catalysed by phospholipase D1/2: PLD2, PLD1; phospholipase D3/4: PLD3, PLD4.
- Phosphatidylethanolamine <=> Phosphatidylserine. Phosphatidylethanolamine + L-Serine <=> Phosphatidylserine + Ethanolamine (R07376, EC 2.7.8.29). Catalysed by phosphatidylserine synthase 2: PTDSS2 (123602148).
- CDP-diacylglycerol <=> Phosphatidylglycerophosphate. CDP-diacylglycerol + sn-Glycerol 3-phosphate <=> CMP + Phosphatidylglycerophosphate (R01801, EC 2.7.8.5). Catalysed by CDP-diacylglycerol---glycerol-3-phosphate 3-phosphatidyltransferase: PGS1 (123604609).
- CDP-diacylglycerol + Phosphatidylglycerol <=> Cardiolipin. Phosphatidylglycerol + CDP-diacylglycerol <=> Cardiolipin + CMP (R02030, EC 2.7.8.41). Catalysed by cardiolipin synthase (CMP-forming): CRLS1 (123580485).
- D-Glucose 6-phosphate <=> D-Glucose. ATP + D-Glucose <=> ADP + D-Glucose 6-phosphate (R00299, EC 2.7.1.1, 2.7.1.2). Catalysed by hexokinase: HK1, HKDC1, HK2, HK3; glucokinase: GCK.
- D-Glucose 6-phosphate <=> D-Glucose. D-Glucose 6-phosphate + H2O <=> D-Glucose + Orthophosphate (R00303, EC 3.1.3.9). Catalysed by glucose-6-phosphatase: G6PC2, G6PC1, G6PC3.
- D-Glucose 6-phosphate <=> D-Fructose 6-phosphate (R00771, EC 5.3.1.9). Catalysed by glucose-6-phosphate isomerase: GPI.
- D-Glucose 6-phosphate <=> 1D-myo-Inositol 3-phosphate (R07324, EC 5.5.1.4). Catalysed by myo-inositol-1-phosphate synthase: ISYNA1 (123607422).
- D-Ornithine <=> 5-Amino-2-oxopentanoic acid. D-Ornithine + H2O + Oxygen <=> 5-Amino-2-oxopentanoic acid + Ammonia + Hydrogen peroxide (R02457, EC 1.4.3.3). Catalysed by D-amino-acid oxidase: DAO.
- Lactosylceramide <=> Glucosylceramide. Lactosylceramide + H2O <=> Glucosylceramide + D-Galactose (R03355, EC 3.2.1.23). Catalysed by beta-galactosidase: GLB1.
- Lactosylceramide <=> GA2. UDP-N-acetyl-D-galactosamine + Lactosylceramide <=> UDP + GA2 (R05938, EC 2.4.1.92). Catalysed by (N-Acetylneuraminyl)-galactosylglucosylceramide N-acetylgalactosaminyltransferase: B4GALNT1.
- GA2 <=> Asialo-GM1. UDP-D-galactose + GA2 <=> UDP + Asialo-GM1 (R05956, EC 2.4.1.62). Catalysed by ganglioside galactosyltransferase: B3GALT4.
- Asialo-GM1 <=> GM1b. CMP-N-acetylneuraminate + Asialo-GM1 <=> CMP + GM1b (R05957, EC 2.4.3.2). Catalysed by beta-galactoside alpha-2,3-sialyltransferase (sialyltransferase 4A): ST3GAL1; beta-galactoside alpha-2,3-sialyltransferase (sialyltransferase 4B): ST3GAL2.
- GM1b <=> GD1c. CMP-N-acetylneuraminate + GM1b <=> CMP + GD1c (R05958). Catalysed by alpha-N-acetyl-neuraminate alpha-2,8-sialyltransferase (sialyltransferase 8E): ST8SIA5.
- Lactosylceramide <=> Lactosylceramide sulfate. 3'-Phosphoadenylyl sulfate + Lactosylceramide <=> Adenosine 3',5'-bisphosphate + Lactosylceramide sulfate (R12960, EC 2.8.2.11). Catalysed by galactosylceramide sulfotransferase: GAL3ST1.
- Lactosylceramide sulfate <=> Gangliotriaosylceramide-II3 sulfate. UDP-N-acetyl-D-galactosamine + Lactosylceramide sulfate <=> UDP + Gangliotriaosylceramide-II3 sulfate (R12962, EC 2.4.1.92). Catalysed by (N-Acetylneuraminyl)-galactosylglucosylceramide N-acetylgalactosaminyltransferase: B4GALNT1.
- Lactosylceramide sulfate <=> Gangliotriaosylceramide-II3 sulfate. Gangliotriaosylceramide-II3 sulfate + H2O <=> Lactosylceramide sulfate + N-Acetyl-D-galactosamine (R12963, EC 3.2.1.52). Catalysed by hexosaminidase: HEXA, HEXB.
- Lactosylceramide <=> Lactosylceramide sulfate. Lactosylceramide sulfate + H2O <=> Lactosylceramide + Sulfate (R12961, EC 3.1.6.8). Catalysed by arylsulfatase A: ARSA.
- Glutathione <=> Cys-Gly. Glutathione + H2O <=> Cys-Gly + L-Glutamate (R00494, EC 3.4.19.13). Catalysed by gamma-glutamyltranspeptidase / glutathione hydrolase: GGT7 (123579581), GGT6 (123602952); gamma-glutamyltranspeptidase / glutathione hydrolase / leukotriene-C4 hydrolase: GGT1 (123587416), GGT5 (123587556).
- Cys-Gly <=> Glycine + L-Cysteine. Cys-Gly + H2O <=> L-Cysteine + Glycine (R00899, EC 3.4.11.1, 3.4.11.2). Catalysed by aminopeptidase N: ANPEP (123584471); cytosol aminopeptidase: LAP3 (123596136).
- Glutathione <=> (5-L-Glutamyl)-L-amino acid. Glutathione + L-Amino acid <=> Cys-Gly + (5-L-Glutamyl)-L-amino acid (R01262, EC 2.3.2.2). Catalysed by gamma-glutamyltranspeptidase / glutathione hydrolase: GGT7, GGT6; gamma-glutamyltranspeptidase / glutathione hydrolase / leukotriene-C4 hydrolase: GGT1, GGT5.
- (5-L-Glutamyl)-L-amino acid <=> 5-Oxoproline. (5-L-Glutamyl)-L-amino acid <=> 5-Oxoproline + L-Amino acid (R03749, EC 4.3.2.9). Catalysed by gamma-glutamylcyclotransferase: GGCT.
- Glutathione <=> R-S-Glutathione. RX + Glutathione <=> Halide + R-S-Glutathione (R03522, EC 2.5.1.18). Catalysed by prostaglandin-H2 D-isomerase / glutathione transferase: HPGDS (123595272); glutathione S-transferase kappa 1: GSTK1 (123607037); glutathione S-transferase P: 123602012; glutathione transferase: LANCL1 (123599407).
- R-S-Glutathione <=> R-S-Cysteinylglycine. R-S-Glutathione + H2O <=> R-S-Cysteinylglycine + L-Glutamate (R03916, EC 2.3.2.2). Catalysed by gamma-glutamyltranspeptidase / glutathione hydrolase: GGT7, GGT6; gamma-glutamyltranspeptidase / glutathione hydrolase / leukotriene-C4 hydrolase: GGT1, GGT5.
- R-S-Cysteinylglycine <=> S-Substituted L-cysteine. R-S-Cysteinylglycine + H2O <=> S-Substituted L-cysteine + Glycine (R04951, EC 3.4.11.1, 3.4.11.2). Catalysed by aminopeptidase N: ANPEP; cytosol aminopeptidase: LAP3.
- S-Substituted L-cysteine <=> S-Substituted N-acetyl-L-cysteine. Acetyl-CoA + S-Substituted L-cysteine <=> CoA + S-Substituted N-acetyl-L-cysteine (R04950, EC 2.3.1.80). Catalysed by N-acetyltransferase 8: NAT8 (123580968).
- Glutathione disulfide <=> Glutathione. 2 Glutathione + NADP+ <=> Glutathione disulfide + NADPH + H+ (R00115, EC 1.8.1.7). Catalysed by glutathione reductase (NADPH): GSR (123586683).
- Glutathione <=> 5-Oxoproline + Cys-Gly. Glutathione <=> Cys-Gly + 5-Oxoproline (R11861, EC 4.3.2.7). Catalysed by glutathione-specific gamma-glutamylcyclotransferase: CHAC2 (123580780), CHAC1 (123583139).
- Glutathione disulfide <=> Glutathione. Hydrogen peroxide + 2 Glutathione <=> Glutathione disulfide + 2 H2O (R00274, EC 1.11.1.9). Catalysed by glutathione peroxidase: GPX3 (123575949), GPX2 (123583991), GPX7 (123597896), GPX8 (123605765), GPX1 (123607486), 123609452, GPX6 (123609457).
- Glutathione disulfide <=> Glutathione. Insulin + 2 Glutathione <=> Reduced insulin + Glutathione disulfide (R02824, EC 1.8.4.2). Catalysed by protein-disulfide reductase (glutathione): TXNDC12 (123597887).
- Glutathione disulfide <=> Glutathione. Lipid hydroperoxide + 2 Glutathione <=> Lipid + Glutathione disulfide + 2 H2O (R03167, EC 1.11.1.12). Catalysed by phospholipid-hydroperoxide glutathione peroxidase: GPX4 (123604984).
- Glutathione disulfide <=> Glutathione. Protein dithiol + Glutathione disulfide <=> Protein disulfide + 2 Glutathione (R03915, EC 1.8.4.2). Catalysed by protein-disulfide reductase (glutathione): TXNDC12.
- Glutathione disulfide <=> Glutathione. 2 Glutathione + ROOH <=> Glutathione disulfide + H2O + ROH (R12578, EC 1.11.1.27). Catalysed by peroxiredoxin 6: PRDX6.
- Lc4Cer <=> 3'-isoLM1. CMP-N-acetylneuraminate + Lc4Cer <=> CMP + 3'-isoLM1 (R06153, EC 2.4.3.6). Catalysed by N-acetyllactosaminide alpha-2,3-sialyltransferase (sialyltransferase 6): ST3GAL3 (123597749); beta-galactoside alpha-2,3-sialyltransferase (sialyltransferase 4C): ST3GAL4 (123600912).
- Lc4Cer <=> IV2Fuc-Lc4Cer. GDP-L-fucose + Lc4Cer <=> GDP + IV2Fuc-Lc4Cer (R06156, EC 2.4.1.69). Catalysed by galactoside 2-L-fucosyltransferase 1/2: FUT1 (123578083), 123578090, FUT2 (123578093).
- Lc4Cer <=> (Gal)3 (Glc)1 (GlcNAc)1 (Cer)1. UDP-D-galactose + Lc4Cer <=> UDP + G00038 (R06169, EC 2.4.1.87). Catalysed by N-acetyllactosaminide 3-alpha-galactosyltransferase: GGTA1 (123593674).
- (Gal)3 (Glc)1 (GlcNAc)1 (Cer)1 <=> Type IB glycolipid. GDP-L-fucose + G00038 <=> GDP + Type IB glycolipid (R06170, EC 2.4.1.69). Catalysed by galactoside 2-L-fucosyltransferase 1/2: FUT1, 123578090, FUT2.
- Paragloboside <=> nLc5Cer. UDP-N-acetyl-D-glucosamine + Paragloboside <=> UDP + nLc5Cer (R05975, EC 2.4.1.149). Catalysed by N-acetyllactosaminide beta-1,3-N-acetylglucosaminyltransferase: B3GNT2 (123580841).
- nLc5Cer <=> nLc6Cer. UDP-D-galactose + nLc5Cer <=> UDP + nLc6Cer (R06033, EC 2.4.1.-). Catalysed by beta-1,4-galactosyltransferase 1: B4GALT1; beta-1,4-galactosyltransferase 3: B4GALT3; beta-1,4-galactosyltransferase 4: B4GALT4.
- nLc6Cer <=> (Gal)3 (Glc)1 (GlcNAc)3 (Cer)1. UDP-N-acetyl-D-glucosamine + nLc6Cer <=> UDP + G00077 (R06189, EC 2.4.1.150). Catalysed by N-acetyllactosaminide beta-1,6-N-acetylglucosaminyltransferase: GCNT2 (123608049), 123608050.
- Paragloboside <=> IV3Gala-nLc4-Cer. UDP-D-galactose + Paragloboside <=> UDP + IV3Gala-nLc4-Cer (R05978, EC 2.4.1.87). Catalysed by N-acetyllactosaminide 3-alpha-galactosyltransferase: GGTA1.
- IV3Gala-nLc4-Cer <=> Type II B antigen. GDP-L-fucose + IV3Gala-nLc4-Cer <=> GDP + Type II B antigen (R06027, EC 2.4.1.-). Catalysed by galactoside 2-L-fucosyltransferase 1/2: FUT1, 123578090, FUT2.
- Paragloboside <=> IV2Fuc-nLc4Cer. GDP-L-fucose + Paragloboside <=> GDP + IV2Fuc-nLc4Cer (R06024, EC 2.4.1.69). Catalysed by galactoside 2-L-fucosyltransferase 1/2: FUT1, 123578090, FUT2.
- IV2Fuc-nLc4Cer <=> III3,IV2Fuc-nLc4Cer. GDP-L-fucose + IV2Fuc-nLc4Cer <=> GDP + III3,IV2Fuc-nLc4Cer (R06095, EC 2.4.1.152, 2.4.1.65). Catalysed by 4-galactosyl-N-acetylglucosaminide 3-alpha-L-fucosyltransferase: FUT9 (123608743); galactoside alpha-1,3-fucosyltransferase 5: 123605177.
- Paragloboside <=> III3Fuc-nLc4Cer. GDP-L-fucose + Paragloboside <=> GDP + III3Fuc-nLc4Cer (R06025, EC 2.4.1.152, 2.4.1.65). Catalysed by 4-galactosyl-N-acetylglucosaminide 3-alpha-L-fucosyltransferase: FUT9; galactoside alpha-1,3-fucosyltransferase 5: 123605177.
- Paragloboside <=> IV4Gala-nLc4-Cer. UDP-D-galactose + Paragloboside <=> UDP + IV4Gala-nLc4-Cer (R11375, EC 2.4.1.228). Catalysed by lactosylceramide 4-alpha-galactosyltransferase: A4GALT.
- Paragloboside <=> PX2. UDP-N-acetyl-D-galactosamine + Paragloboside <=> UDP + PX2 (R11378, EC 2.4.1.79). Catalysed by galactosylgalactosylglucosylceramide beta-D-acetylgalactosaminyltransferase: B3GALNT1.
- L-Fucose <=> L-Fucono-1,5-lactone. L-Fucose + NAD+ <=> L-Fucono-1,5-lactone + NADH + H+ (R08926, EC 1.1.1.122). Catalysed by D-threo-aldose 1-dehydrogenase: HSD17B14.
- Dolichyl diphosphate <=> Dolichyl phosphate. Dolichyl diphosphate + H2O <=> Dolichyl phosphate + Orthophosphate (R01004, EC 3.6.1.43). Catalysed by dolichyldiphosphatase: DOLPP1 (123592873).
- Peptide <=> L-Proline. Peptide + H2O <=> L-Proline + Peptide (R00135, EC 3.4.11.5). Catalysed by cytosol aminopeptidase: LAP3.
- Pyridoxal <=> Pyridoxal phosphate. Pyridoxal phosphate + H2O <=> Pyridoxal + Orthophosphate (R00173, EC 3.1.3.74). Catalysed by pyridoxal phosphatase: PDXP; pyridoxal phosphate phosphatase PHOSPHO2: PHOSPHO2.
- P1,P3-Bis(5'-adenosyl) triphosphate <=> ADP. P1,P3-Bis(5'-adenosyl) triphosphate + H2O <=> ADP + AMP (R00187, EC 3.6.1.29). Catalysed by bis(5'-adenosyl)-triphosphatase: FHIT (123607515); ectonucleotide pyrophosphatase/phosphodiesterase family member 4: ENPP4 (123608457).
- 4-Hydroxy-2-oxoglutarate <=> Glyoxylate. 4-Hydroxy-2-oxoglutarate <=> Pyruvate + Glyoxylate (R00470, EC 4.1.3.16). Catalysed by 4-hydroxy-2-oxoglutarate aldolase: HOGA1.
- L-Asparagine <=> L-Aspartate. L-Asparagine + H2O <=> L-Aspartate + Ammonia (R00485, EC 3.5.1.1). Catalysed by L-asparaginase / beta-aspartyl-peptidase: ASRGL1 (123601812).
- L-Asparagine <=> L-Aspartate. ATP + L-Aspartate + L-Glutamine + H2O <=> AMP + Diphosphate + L-Asparagine + L-Glutamate (R00578, EC 6.3.5.4). Catalysed by asparagine synthase (glutamine-hydrolysing): ASNS (123606465).
- ITP <=> IDP. ITP + H2O <=> IDP + Orthophosphate (R00719, EC 3.6.1.5). Catalysed by apyrase: ENTPD3, ENTPD1, ENTPD8.
- IDP <=> IMP. IDP + H2O <=> IMP + Orthophosphate (R00961, EC 3.6.1.5, 3.6.1.6, 3.6.1.64). Catalysed by apyrase: ENTPD3, ENTPD1, ENTPD8; ectonucleoside triphosphate diphosphohydrolase 5/6: ENTPD6, ENTPD5; ectonucleoside triphosphate diphosphohydrolase 4: ENTPD4; U8 snoRNA-decapping enzyme: NUDT16 (123611570).
- ITP <=> IMP. ITP + H2O <=> IMP + Diphosphate (R00720, EC 3.6.1.66). Catalysed by XTP/dITP diphosphohydrolase: ITPA.
- ITP <=> IDP. ATP + IDP <=> ADP + ITP (R00722, EC 2.7.4.6). Catalysed by nucleoside-diphosphate kinase: NME4, NME6; adenylate/nucleoside-diphosphate kinase: AK9.
- Ethanol <=> Acetaldehyde. Ethanol + NADP+ <=> Acetaldehyde + NADPH + H+ (R00746, EC 1.1.1.2). Catalysed by alcohol dehydrogenase (NADP+): AKR1A1.
- Ethanol <=> Acetaldehyde. Ethanol + NAD+ <=> Acetaldehyde + NADH + H+ (R00754, EC 1.1.1.1). Catalysed by S-(hydroxymethyl)glutathione dehydrogenase / alcohol dehydrogenase: 123595007; alcohol dehydrogenase 1/7: 123594983; alcohol dehydrogenase 4: ADH4.
- D-Sorbitol <=> D-Fructose. D-Sorbitol + NAD+ <=> D-Fructose + NADH + H+ (R00875, EC 1.1.1.14). Catalysed by L-iditol 2-dehydrogenase: SORD.
- beta-Alanyl-L-arginine <=> beta-Alanine. ATP + L-Arginine + beta-Alanine <=> ADP + Orthophosphate + beta-Alanyl-L-arginine (R00912, EC 6.3.2.11). Catalysed by carnosine synthase: CARNS1.
- P1,P4-Bis(5'-uridyl) tetraphosphate <=> UTP. P1,P4-Bis(5'-uridyl) tetraphosphate + H2O <=> UTP + UMP (R00969, EC 3.6.1.17). Catalysed by bis(5'-nucleosidyl)-tetraphosphatase: NUDT2.
- Dolichyl phosphate D-mannose <=> GDP-mannose + Dolichyl phosphate. GDP-mannose + Dolichyl phosphate <=> GDP + Dolichyl phosphate D-mannose (R01009, EC 2.4.1.83). Catalysed by dolichol-phosphate mannosyltransferase: DPM1 (123580015); dolichol phosphate-mannose biosynthesis regulatory protein: DPM2; dolichol-phosphate mannosyltransferase subunit 3: DPM3 (123585821).
- D-Ribose <=> D-Ribose 5-phosphate. ATP + D-Ribose <=> ADP + D-Ribose 5-phosphate (R01051, EC 2.7.1.15). Catalysed by ribokinase: RBKS (123581304).
- ADP-ribose <=> D-Ribose 5-phosphate. ADP-ribose + H2O <=> AMP + D-Ribose 5-phosphate (R01054, EC 3.6.1.13, 3.6.1.53). Catalysed by manganese-dependent ADP-ribose/CDP-alcohol diphosphatase: ADPRM (123603012); ADP-ribose diphosphatase / 8-oxo-dGDP phosphatase / ADP-D-ribose pyrophosphorylase: NUDT5 (123590927); ADP-ribose diphosphatase: NUDT9 (123595666).
- Histamine <=> L-Histidine. L-Histidine <=> Histamine + CO2 (R01167, EC 4.1.1.22). Catalysed by histidine decarboxylase: HDC (123583036).
- P1,P4-Bis(5'-guanosyl) tetraphosphate <=> GTP. P1,P4-Bis(5'-guanosyl) tetraphosphate + H2O <=> GTP + GMP (R01232, EC 3.6.1.17). Catalysed by bis(5'-nucleosidyl)-tetraphosphatase: NUDT2.
- 2-Oxosuccinamate <=> Oxaloacetate. 2-Oxosuccinamate + H2O <=> Oxaloacetate + Ammonia (R00348, EC 3.5.1.3). Catalysed by omega-amidase: NIT2.
- Acyl-[acyl-carrier protein] <=> trans-2,3-Dehydroacyl-[acyl-carrier protein]. Acyl-[acyl-carrier protein] + NADP+ <=> trans-2,3-Dehydroacyl-[acyl-carrier protein] + NADPH + H+ (R01404, EC 1.3.1.-). Catalysed by fatty acid synthase, animal type: FASN; mitochondrial enoyl-[acyl-carrier protein] reductase / trans-2-enoyl-CoA reductase: MECR.
- D-Xylose <=> D-Xylonolactone. D-Xylose + NADP+ <=> D-Xylonolactone + NADPH + H+ (R01430, EC 1.1.1.179). Catalysed by dihydrodiol dehydrogenase / D-xylose 1-dehydrogenase (NADP): DHDH (123578069).
- D-Xylose <=> Xylitol. Xylitol + NADP+ <=> D-Xylose + NADPH + H+ (R01431, EC 1.1.1.21). Catalysed by aldehyde reductase: AKR1B1.
- Cob(I)alamin <=> Cobamide coenzyme. ATP + Cob(I)alamin <=> Triphosphate + Cobamide coenzyme (R01492, EC 2.5.1.17). Catalysed by cob(I)alamin adenosyltransferase: MMAB.
- Deoxycytidine <=> dCMP. dCMP + H2O <=> Deoxycytidine + Orthophosphate (R01664, EC 3.1.3.5, 3.1.3.89). Catalysed by 5'-nucleotidase: NT5C2, NT5DC4, NT5C1B, NT5C1A, NT5M, NT5C; 5'-deoxynucleotidase: HDDC2; 5'-nucleotidase: NT5E.
- Deoxycytidine <=> dCMP. ATP + Deoxycytidine <=> ADP + dCMP (R01666, EC 2.7.1.74). Catalysed by deoxycitidine/deoxyadenosine/deoxyguanosine kinase: DCK.
- Butanoic acid <=> Butanoyl-CoA. ATP + Butanoic acid + CoA <=> AMP + Diphosphate + Butanoyl-CoA (R01176, EC 6.2.1.2). Catalysed by medium-chain acyl-CoA synthetase: 123588721, ACSM3 (123588966); medium-chain acyl-CoA ligase / lipoate-activating enzyme: 123588722.
- Pyridoxal <=> 4-Pyridoxate. Pyridoxal + Oxygen + H2O <=> 4-Pyridoxate + Hydrogen peroxide (R01709, EC 1.2.3.1). Catalysed by aldehyde oxidase: AOX1.
- Pyridoxal <=> Pyridoxamine. Pyridoxamine + H2O + Oxygen <=> Pyridoxal + Ammonia + Hydrogen peroxide (R01710, EC 1.4.3.5). Catalysed by pyridoxamine 5'-phosphate oxidase: PNPO.
- Pyridoxal <=> Pyridoxine. Pyridoxine + Oxygen <=> Pyridoxal + Hydrogen peroxide (R01711, EC 1.4.3.5). Catalysed by pyridoxamine 5'-phosphate oxidase: PNPO.
- (R)-S-Lactoylglutathione <=> (R)-Lactate. (R)-S-Lactoylglutathione + H2O <=> Glutathione + (R)-Lactate (R01736, EC 3.1.2.6). Catalysed by hydroxyacylglutathione hydrolase: HAGH (123589789).
- D-Sorbitol <=> alpha-D-Glucose. D-Sorbitol + NADP+ <=> alpha-D-Glucose + NADPH + H+ (R01787, EC 1.1.1.21). Catalysed by aldehyde reductase: AKR1B1.
- Sedoheptulose <=> Sedoheptulose 7-phosphate. ATP + Sedoheptulose <=> ADP + Sedoheptulose 7-phosphate (R01844, EC 2.7.1.14). Catalysed by sedoheptulokinase: SHPK (123603168).
- D-Glucosamine <=> D-Glucosamine 6-phosphate. ATP + D-Glucosamine <=> ADP + D-Glucosamine 6-phosphate (R01961, EC 2.7.1.1). Catalysed by hexokinase: HK1, HKDC1, HK2, HK3.
- Histamine <=> Imidazole-4-acetaldehyde. Histamine + Oxygen + H2O <=> Imidazole-4-acetaldehyde + Ammonia + Hydrogen peroxide (R02150, EC 1.4.3.22). Catalysed by diamine oxidase: AOC1.
- Imidazole-4-acetaldehyde <=> Imidazole-4-acetate. Imidazole-4-acetaldehyde + NAD+ + H2O <=> Imidazole-4-acetate + NADH + H+ (R04065, EC 1.2.1.3). Catalysed by aldehyde dehydrogenase (NAD+): ALDH16A1, ALDH2, ALDH1B1, ALDH3A2; aldehyde dehydrogenase family 9 member A1: ALDH9A1; aldehyde dehydrogenase family 7 member A1: ALDH7A1.
- Histamine <=> N-Methylhistamine. S-Adenosyl-L-methionine + Histamine <=> S-Adenosyl-L-homocysteine + N-Methylhistamine (R02155, EC 2.1.1.8). Catalysed by histamine N-methyltransferase: HNMT (123598867).
- N-Methylhistamine <=> Methylimidazole acetaldehyde. N-Methylhistamine + H2O + Oxygen <=> Methylimidazole acetaldehyde + Ammonia + Hydrogen peroxide (R04674, EC 1.4.3.22, 1.4.3.4). Catalysed by monoamine oxidase: MAOB, MAOA; diamine oxidase: AOC1.
- Methylimidazole acetaldehyde <=> Methylimidazoleacetic acid. Methylimidazole acetaldehyde + NAD+ + H2O <=> Methylimidazoleacetic acid + NADH + H+ (R04996, EC 1.2.1.5). Catalysed by aldehyde dehydrogenase (NAD(P)+): 123602016, ALDH3B1, ALDH3A1.
- 5alpha-Pregnane-3,20-dione <=> Progesterone. 5alpha-Pregnane-3,20-dione + NADP+ <=> Progesterone + NADPH + H+ (R02208, EC 1.3.1.22). Catalysed by 3-oxo-5-alpha-steroid 4-dehydrogenase 1: SRD5A1; 3-oxo-5-alpha-steroid 4-dehydrogenase 2: SRD5A2; 3-oxo-5-alpha-steroid 4-dehydrogenase 3 / polyprenol reductase: SRD5A3.
- Prostaglandin H2 <=> Prostaglandin G2. Prostaglandin H2 + Acceptor + H2O <=> Prostaglandin G2 + Reduced acceptor (R00073, EC 1.14.99.1). Catalysed by prostaglandin-endoperoxide synthase 1: PTGS1 (123593097); prostaglandin-endoperoxide synthase 2: PTGS2 (123584985).
- Prostaglandin G2 <=> Arachidonate. Arachidonate + 2 Oxygen <=> Prostaglandin G2 (R01590, EC 1.14.99.1). Catalysed by prostaglandin-endoperoxide synthase 1: PTGS1; prostaglandin-endoperoxide synthase 2: PTGS2.
- Arachidonate <=> Phosphatidylcholine. Phosphatidylcholine + H2O <=> 1-Acyl-sn-glycero-3-phosphocholine + Arachidonate (R01317, EC 3.1.1.4). Catalysed by secretory phospholipase A2: PLA2G12B, PLA2G1B, PLA2G3, 123588732, 123597304, PLA2G5, PLA2G2D, PLA2G2F, PLA2G2C; phospholipase B1, membrane-associated: PLB1; cytosolic phospholipase A2: PLA2G4F, PLA2G4D, PLA2G4E, 123581939, PLA2G4A; calcium-independent phospholipase A2: PLA2G6; HRAS-like suppressor 3: 123600557.
- Arachidonate <=> 12(S)-HPETE. Arachidonate + Oxygen <=> 12(S)-HPETE (R01596, EC 1.13.11.31). Catalysed by arachidonate 12-lipoxygenase: ALOX12 (123604282).
- 12(S)-HPETE <=> Hepoxilin A3 (R07039, EC 5.4.4.7). Catalysed by hydroperoxy icosatetraenoate dehydratase/isomerase: ALOXE3 (123604346).
- 12(S)-HPETE <=> Hepoxilin B3 (R07040, EC 5.4.4.7). Catalysed by hydroperoxy icosatetraenoate dehydratase/isomerase: ALOXE3.
- Arachidonate <=> 12(R)-HPETE. Arachidonate + Oxygen <=> 12(R)-HPETE (R07038, EC 1.13.11.-). Catalysed by arachidonate 12-lipoxygenase (R-type): ALOX12B (123602994).
- Arachidonate <=> 14,15-EET. Arachidonate + Oxygen + NADPH + H+ <=> 14,15-EET + NADP+ + H2O (R07048, EC 1.14.14.1). Catalysed by cytochrome P450 family 2 subfamily J: 123597980.
- 14,15-EET <=> 14,15-DHET. 14,15-EET + H2O <=> 14,15-DHET (R07108, EC 3.3.2.10). Catalysed by soluble epoxide hydrolase / lipid-phosphate phosphatase: EPHX2.
- Arachidonate <=> 11,12-EET. Arachidonate + Oxygen + NADPH + H+ <=> 11,12-EET + NADP+ + H2O (R07050, EC 1.14.14.1). Catalysed by cytochrome P450 family 2 subfamily J: 123597980.
- 11,12-EET <=> 11,12-DHET. 11,12-EET + H2O <=> 11,12-DHET (R07109, EC 3.3.2.10). Catalysed by soluble epoxide hydrolase / lipid-phosphate phosphatase: EPHX2.
- Arachidonate <=> 8,9-EET. Arachidonate + Oxygen + NADPH + H+ <=> 8,9-EET + NADP+ + H2O (R07051, EC 1.14.14.1). Catalysed by cytochrome P450 family 2 subfamily J: 123597980.
- 8,9-EET <=> 8,9-DHET. 8,9-EET + H2O <=> 8,9-DHET (R07110, EC 3.3.2.10). Catalysed by soluble epoxide hydrolase / lipid-phosphate phosphatase: EPHX2.
- Arachidonate <=> 5,6-EET. Arachidonate + Oxygen + NADPH + H+ <=> 5,6-EET + NADP+ + H2O (R07052, EC 1.14.14.1). Catalysed by cytochrome P450 family 2 subfamily J: 123597980.
- 5,6-EET <=> 5,6-DHET. 5,6-EET + H2O <=> 5,6-DHET (R07111, EC 3.3.2.10). Catalysed by soluble epoxide hydrolase / lipid-phosphate phosphatase: EPHX2.
- Arachidonate <=> 8(S)-HPETE. Arachidonate + Oxygen <=> 8(S)-HPETE (R07053, EC 1.13.11.-). Catalysed by arachidonate 15-lipoxygenase (second type) / 8-lipoxygenase (S-type): ALOX15B (123602993).
- Prostaglandin H2 <=> Prostaglandin I2 (R02267, EC 5.3.99.4). Catalysed by prostacyclin synthase: PTGIS (123580047).
- Prostaglandin D2 <=> Prostaglandin H2. Prostaglandin H2 <=> Prostaglandin D2 (R02266, EC 5.3.99.2). Catalysed by prostaglandin-H2 D-isomerase: PTGDS (123593728); prostaglandin-H2 D-isomerase / glutathione transferase: HPGDS.
- Thromboxane A2 <=> Prostaglandin H2. Prostaglandin H2 <=> Thromboxane A2 (R02268, EC 5.3.99.5). Catalysed by thromboxane-A synthase: TBXAS1 (123606953).
- Nicotinamide-beta-riboside <=> Nicotinamide. Nicotinamide-beta-riboside + Orthophosphate <=> Nicotinamide + alpha-D-Ribose 1-phosphate (R02294, EC 2.4.2.1). Catalysed by purine-nucleoside phosphorylase: PNP.
- Nicotinamide-beta-riboside <=> Nicotinamide D-ribonucleotide. Nicotinamide D-ribonucleotide + H2O <=> Nicotinamide-beta-riboside + Orthophosphate (R02323, EC 3.1.3.5). Catalysed by 5'-nucleotidase: NT5C2, NT5DC4, NT5C1B, NT5C1A, NT5M, NT5C; 5'-nucleotidase: NT5E.
- Nicotinamide D-ribonucleotide <=> NAD+. NAD+ + H2O <=> AMP + Nicotinamide D-ribonucleotide (R00103, EC 3.6.1.22, 3.6.1.9). Catalysed by ectonucleotide pyrophosphatase/phosphodiesterase family member 1/3: ENPP3, ENPP1; NAD+ diphosphatase: NUDT13, NUDT12.
- Nicotinamide D-ribonucleotide <=> NAD+. ATP + Nicotinamide D-ribonucleotide <=> Diphosphate + NAD+ (R00137, EC 2.7.7.1, 2.7.7.18). Catalysed by nicotinamide mononucleotide adenylyltransferase: NMNAT2, NMNAT1, NMNAT3.
- Nicotinamide D-ribonucleotide <=> Nicotinamide. Nicotinamide D-ribonucleotide + Diphosphate <=> Nicotinamide + 5-Phospho-alpha-D-ribose 1-diphosphate (R01271, EC 2.4.2.12). Catalysed by nicotinamide phosphoribosyltransferase: NAMPT (123606313).
- Nicotinamide-beta-riboside <=> Nicotinamide D-ribonucleotide. ATP + Nicotinamide-beta-riboside <=> ADP + Nicotinamide D-ribonucleotide (R02324, EC 2.7.1.22). Catalysed by nicotinamide/nicotinate riboside kinase: NMRK1.
- Bilirubin <=> Biliverdin. Bilirubin + NAD+ <=> Biliverdin + NADH + H+ (R02391, EC 1.3.1.24). Catalysed by biliverdin reductase: BLVRA (123606230); biliverdin reductase / flavin reductase: BLVRB (123578935).
- Bilirubin <=> Biliverdin. Bilirubin + NADP+ <=> Biliverdin + NADPH + H+ (R02393, EC 1.3.1.24). Catalysed by biliverdin reductase: BLVRA; biliverdin reductase / flavin reductase: BLVRB.
- Cysteamine <=> Hypotaurine. Cysteamine + Oxygen <=> Hypotaurine (R02467, EC 1.13.11.19). Catalysed by cysteamine dioxygenase: ADO (123576567).
- Deoxycytidine <=> Deoxyuridine. Deoxycytidine + H2O <=> Deoxyuridine + Ammonia (R02485, EC 3.5.4.5). Catalysed by cytidine deaminase: CDA.
- Deoxyuridine <=> dUMP. ATP + Deoxyuridine <=> ADP + dUMP (R02099, EC 2.7.1.21). Catalysed by thymidine kinase: TK2, TK1.
- Deoxyuridine <=> dUMP. dUMP + H2O <=> Deoxyuridine + Orthophosphate (R02102, EC 3.1.3.5, 3.1.3.89). Catalysed by 5'-nucleotidase: NT5C2, NT5DC4, NT5C1B, NT5C1A, NT5M, NT5C; 5'-deoxynucleotidase: HDDC2; 5'-nucleotidase: NT5E.
- Deoxyuridine <=> Uracil. Deoxyuridine + Orthophosphate <=> Uracil + 2-Deoxy-D-ribose 1-phosphate (R02484, EC 2.4.2.3, 2.4.2.1). Catalysed by uridine phosphorylase: UPP1; purine-nucleoside phosphorylase: PNP.
- (R)-Lactaldehyde <=> Methylglyoxal. (R)-Lactaldehyde + NAD+ <=> Methylglyoxal + NADH + H+ (R02527, EC 1.1.1.79). Catalysed by glyoxylate/hydroxypyruvate reductase: GRHPR.
- (R)-S-Lactoylglutathione <=> Methylglyoxal. (R)-S-Lactoylglutathione <=> Glutathione + Methylglyoxal (R02530, EC 4.4.1.5). Catalysed by lactoylglutathione lyase: GLO1 (123608320).
- Prostaglandin F2alpha <=> Prostaglandin E2. Prostaglandin F2alpha + NADP+ <=> Prostaglandin E2 + NADPH + H+ (R02581, EC 1.1.1.184). Catalysed by carbonyl reductase 2: 123604161; carbonyl reductase 3: CBR3 (123610599).
- Prostaglandin E2 <=> Prostaglandin H2. Prostaglandin H2 <=> Prostaglandin E2 (R02265, EC 5.3.99.3). Catalysed by microsomal prostaglandin-E synthase 2: PTGES2 (123592834); microsomal prostaglandin-E synthase 1: PTGES (123592607); cytosolic prostaglandin-E synthase: PTGES3 (123589999).
- N-Trimethyl-2-aminoethylphosphonate <=> CMP-N-trimethyl-2-aminoethylphosphonate. CTP + N-Trimethyl-2-aminoethylphosphonate <=> Diphosphate + CMP-N-trimethyl-2-aminoethylphosphonate (R02590, EC 2.7.7.15). Catalysed by choline-phosphate cytidylyltransferase: PCYT1B, PCYT1A.
- CMP-N-trimethyl-2-aminoethylphosphonate <=> Diacylglyceryl-N-trimethyl-2-aminoethylphosphonate. CMP-N-trimethyl-2-aminoethylphosphonate + 1,2-Diacyl-sn-glycerol <=> CMP + Diacylglyceryl-N-trimethyl-2-aminoethylphosphonate (R04922, EC 2.7.8.2). Catalysed by diacylglycerol cholinephosphotransferase: CHPT1; choline/ethanolamine phosphotransferase: CEPT1.
- beta-D-Fructose 2,6-bisphosphate <=> beta-D-Fructose 6-phosphate. beta-D-Fructose 2,6-bisphosphate + H2O <=> beta-D-Fructose 6-phosphate + Orthophosphate (R02731, EC 3.1.3.46). Catalysed by 6-phosphofructo-2-kinase / fructose-2,6-biphosphatase 3: PFKFB3 (123591235); fructose-2,6-bisphosphatase: TIGAR (123591185).
- beta-D-Fructose 6-phosphate <=> alpha-D-Glucose 6-phosphate. alpha-D-Glucose 6-phosphate <=> beta-D-Fructose 6-phosphate (R02740, EC 5.3.1.9). Catalysed by glucose-6-phosphate isomerase: GPI.
- 2-Deoxy-D-ribose 1-phosphate <=> 2-Deoxy-D-ribose 5-phosphate (R02749, EC 5.4.2.7). Catalysed by phosphoglucomutase / phosphopentomutase: PGM2.
- 2-Deoxy-D-ribose 5-phosphate <=> D-Glyceraldehyde 3-phosphate. 2-Deoxy-D-ribose 5-phosphate <=> D-Glyceraldehyde 3-phosphate + Acetaldehyde (R01066, EC 4.1.2.4). Catalysed by deoxyribose-phosphate aldolase: DERA (123589909).
